Pathway: One carbon pool by folate - Chlamydia trachomatis G/9301
KEGG pathway ctv00670
Organism: Chlamydia trachomatis G/9301 (Prokaryotes > Bacteria > Chlamydiota > Chlamydia)
The steps and any description are KEGG's general ones. This genome's genes are matched to them by orthology.
Class: Metabolism > Metabolism of cofactors and vitamins

[C1-unit interconversion, prokaryotes (module M00140, partly present)]
1. Tetrahydrofolate <=> 5,10-Methylenetetrahydrofolate. 5,10-Methylenetetrahydrofolate + Glycine + H2O <=> Tetrahydrofolate + L-Serine (R00945, EC 2.1.2.1). Catalysed by glycine hydroxymethyltransferase: CTG9301_02245.
2. 5,10-Methylenetetrahydrofolate <=> 5,10-Methenyltetrahydrofolate. 5,10-Methylenetetrahydrofolate + NADP+ <=> 5,10-Methenyltetrahydrofolate + NADPH (R01220, EC 1.5.1.5). Catalysed by methylenetetrahydrofolate dehydrogenase (NADP+) / methenyltetrahydrofolate cyclohydrolase: CTG9301_00410.
3. 5,10-Methenyltetrahydrofolate <=> 10-Formyltetrahydrofolate. 5,10-Methenyltetrahydrofolate + H2O <=> 10-Formyltetrahydrofolate + H+ (R01655, EC 3.5.4.9). Catalysed by methylenetetrahydrofolate dehydrogenase (NADP+) / methenyltetrahydrofolate cyclohydrolase: CTG9301_00410.
4. 10-Formyltetrahydrofolate <=> Tetrahydrofolate. Reaction R00943. No gene is listed for this step.

[Further reactions]
* Dihydrofolate <=> Tetrahydrofolate. Tetrahydrofolate + NAD+ <=> Dihydrofolate + NADH + H+ (R00936, EC 1.5.1.3). Catalysed by dihydrofolate reductase: CTG9301_03230.
* Dihydrofolate <=> Tetrahydrofolate. Tetrahydrofolate + NADP+ <=> Dihydrofolate + NADPH + H+ (R00939, EC 1.5.1.3). Catalysed by dihydrofolate reductase: CTG9301_03230.
* Folinic acid => 5,10-Methenyltetrahydrofolate. ATP + Folinic acid + H+ <=> ADP + Orthophosphate + 5,10-Methenyltetrahydrofolate (R02301, EC 6.3.3.2). Catalysed by 5-formyltetrahydrofolate cyclo-ligase: CTG9301_03425.
* 10-Formyltetrahydrofolate => Tetrahydrofolate. L-Methionyl-tRNA + 10-Formyltetrahydrofolate <=> Tetrahydrofolate + N-Formylmethionyl-tRNA (R03940, EC 2.1.2.9). Catalysed by methionyl-tRNA formyltransferase: fmt (CTG9301_02790).
* Folate => Tetrahydrofolate. Tetrahydrofolate + 2 NAD+ <=> Folate + 2 NADH + 2 H+ (R00937, EC 1.5.1.3). Catalysed by dihydrofolate reductase: CTG9301_03230.
* Folate => Tetrahydrofolate. Tetrahydrofolate + 2 NADP+ <=> Folate + 2 NADPH + 2 H+ (R00940, EC 1.5.1.3). Catalysed by dihydrofolate reductase: CTG9301_03230.
* Folate <=> Dihydrofolate. Dihydrofolate + NAD+ <=> Folate + NADH + H+ (R02235, EC 1.5.1.3). Catalysed by dihydrofolate reductase: CTG9301_03230.
* Folate <=> Dihydrofolate. Dihydrofolate + NADP+ <=> Folate + NADPH + H+ (R02236, EC 1.5.1.3). Catalysed by dihydrofolate reductase: CTG9301_03230.
